I48 (AGStecher/OMM12-Resource): curacin A biosynthesis
Organism: Bacteroides caecimuris
3 reactions and 5 genes.

- H+ + Malonyl-CoA => CO2 + Acetyl-CoA in the cytosol. malonyl-CoA carboxy-lyase (acetyl-CoA-forming) (EC 4.1.1.9), encoded by QQR15662_1. KEGG R00233; MetaNetX MNXR101412.
- Methylmalonyl-CoA => CO2 + Propionyl-CoA in the cytosol. Methylmalonyl-CoA carboxy-lyase (EC 4.1.1.9), encoded by QQR15662_1. KEGG R05373; MetaNetX MNXR109524.
- H+ + L-methylmalonyl-CoA => CO2 + Propionyl-CoA in the cytosol. methylmalonyl-CoA carboxy-lyase (EC 4.1.1.9), encoded by (QQR15662_1 or QQR16733_1 or QQR16832_1) and (QQR16823_1 or QQR16829_1).